Pathway: Metabolic pathways - Pseudomonas savastanoi pv. savastanoi (part 1 of 3)
KEGG pathway psav01100
Organism: Pseudomonas savastanoi pv. savastanoi (Prokaryotes > Bacteria > other Gammaproteobacteria > Pseudomonas)
The steps and any description are KEGG's general ones. This genome's genes are matched to them by orthology.
Only part of this genome's gene assignments is listed here.
Class: Pathway map

[beta-Oxidation (module M00087, complete in this genome)]
1) Palmitoyl-CoA <=> trans-Hexadec-2-enoyl-CoA. Palmitoyl-CoA + FAD <=> trans-Hexadec-2-enoyl-CoA + FADH2 (R01279, EC 1.3.99.-). Catalysed by acyl-CoA dehydrogenase: fadE (PSA3335_20640).
2) trans-Hexadec-2-enoyl-CoA <=> (S)-3-Hydroxyhexadecanoyl-CoA. (S)-3-Hydroxyhexadecanoyl-CoA <=> trans-Hexadec-2-enoyl-CoA + H2O (R04738, EC 4.2.1.17). Catalysed by enoyl-CoA hydratase: PSA3335_14465; 3-hydroxyacyl-CoA dehydrogenase / enoyl-CoA hydratase / 3-hydroxybutyryl-CoA epimerase / enoyl-CoA isomerase: PSA3335_12785.
3) (S)-3-Hydroxyhexadecanoyl-CoA <=> 3-Oxopalmitoyl-CoA. (S)-3-Hydroxyhexadecanoyl-CoA + NAD+ <=> 3-Oxopalmitoyl-CoA + NADH + H+ (R04737, EC 1.1.1.35). Catalysed by 3-hydroxyacyl-CoA dehydrogenase / enoyl-CoA hydratase / 3-hydroxybutyryl-CoA epimerase / enoyl-CoA isomerase: PSA3335_12785.
4) 3-Oxopalmitoyl-CoA <=> Tetradecanoyl-CoA + Acetyl-CoA. Tetradecanoyl-CoA + Acetyl-CoA <=> CoA + 3-Oxopalmitoyl-CoA (R03991, EC 2.3.1.16). Catalysed by acetyl-CoA acyltransferase: fadA (PSA3335_12790).
5) Tetradecanoyl-CoA <=> trans-Tetradec-2-enoyl-CoA. Tetradecanoyl-CoA + FAD <=> trans-Tetradec-2-enoyl-CoA + FADH2 (R03990, EC 1.3.99.-). Catalysed by acyl-CoA dehydrogenase: fadE.
6) trans-Tetradec-2-enoyl-CoA <=> (S)-3-Hydroxytetradecanoyl-CoA. (S)-3-Hydroxytetradecanoyl-CoA <=> trans-Tetradec-2-enoyl-CoA + H2O (R04740, EC 4.2.1.17). Catalysed by enoyl-CoA hydratase: PSA3335_14465; 3-hydroxyacyl-CoA dehydrogenase / enoyl-CoA hydratase / 3-hydroxybutyryl-CoA epimerase / enoyl-CoA isomerase: PSA3335_12785.
7) (S)-3-Hydroxytetradecanoyl-CoA <=> 3-Oxotetradecanoyl-CoA. (S)-3-Hydroxytetradecanoyl-CoA + NAD+ <=> 3-Oxotetradecanoyl-CoA + NADH (R04739, EC 1.1.1.35). Catalysed by 3-hydroxyacyl-CoA dehydrogenase / enoyl-CoA hydratase / 3-hydroxybutyryl-CoA epimerase / enoyl-CoA isomerase: PSA3335_12785.
8) 3-Oxotetradecanoyl-CoA <=> Lauroyl-CoA + Acetyl-CoA. Lauroyl-CoA + Acetyl-CoA <=> CoA + 3-Oxotetradecanoyl-CoA (R03858, EC 2.3.1.16). Catalysed by acetyl-CoA acyltransferase: fadA.
9) Lauroyl-CoA <=> 2-trans-Dodecenoyl-CoA. Lauroyl-CoA + FAD <=> 2-trans-Dodecenoyl-CoA + FADH2 (R03857, EC 1.3.99.-). Catalysed by acyl-CoA dehydrogenase: fadE.
10) 2-trans-Dodecenoyl-CoA <=> (S)-3-Hydroxydodecanoyl-CoA. (S)-3-Hydroxydodecanoyl-CoA <=> 2-trans-Dodecenoyl-CoA + H2O (R04170, EC 4.2.1.17). Catalysed by enoyl-CoA hydratase: PSA3335_14465; 3-hydroxyacyl-CoA dehydrogenase / enoyl-CoA hydratase / 3-hydroxybutyryl-CoA epimerase / enoyl-CoA isomerase: PSA3335_12785.
11) (S)-3-Hydroxydodecanoyl-CoA <=> 3-Oxododecanoyl-CoA. (S)-3-Hydroxydodecanoyl-CoA + NAD+ <=> 3-Oxododecanoyl-CoA + NADH + H+ (R04741, EC 1.1.1.35). Catalysed by 3-hydroxyacyl-CoA dehydrogenase / enoyl-CoA hydratase / 3-hydroxybutyryl-CoA epimerase / enoyl-CoA isomerase: PSA3335_12785.
12) 3-Oxododecanoyl-CoA <=> Decanoyl-CoA + Acetyl-CoA. Decanoyl-CoA + Acetyl-CoA <=> CoA + 3-Oxododecanoyl-CoA (R04742, EC 2.3.1.16). Catalysed by acetyl-CoA acyltransferase: fadA.
13) Decanoyl-CoA <=> trans-Dec-2-enoyl-CoA. Decanoyl-CoA + FAD <=> trans-Dec-2-enoyl-CoA + FADH2 (R04754, EC 1.3.99.-). Catalysed by acyl-CoA dehydrogenase: fadE.
14) trans-Dec-2-enoyl-CoA <=> (S)-Hydroxydecanoyl-CoA. (S)-Hydroxydecanoyl-CoA <=> trans-Dec-2-enoyl-CoA + H2O (R04744, EC 4.2.1.17). Catalysed by enoyl-CoA hydratase: PSA3335_14465; 3-hydroxyacyl-CoA dehydrogenase / enoyl-CoA hydratase / 3-hydroxybutyryl-CoA epimerase / enoyl-CoA isomerase: PSA3335_12785.
15) (S)-Hydroxydecanoyl-CoA <=> 3-Oxodecanoyl-CoA. Reaction R04743.
16) 3-Oxodecanoyl-CoA <=> Octanoyl-CoA + Acetyl-CoA. Octanoyl-CoA + Acetyl-CoA <=> CoA + 3-Oxodecanoyl-CoA (R03778, EC 2.3.1.16). Catalysed by acetyl-CoA acyltransferase: fadA.
17) Octanoyl-CoA <=> trans-Oct-2-enoyl-CoA. Octanoyl-CoA + FAD <=> trans-Oct-2-enoyl-CoA + FADH2 (R03777, EC 1.3.99.-). Catalysed by acyl-CoA dehydrogenase: fadE.
18) trans-Oct-2-enoyl-CoA <=> (S)-3-Hydroxyoctanoyl-CoA. (S)-3-Hydroxyoctanoyl-CoA <=> trans-Oct-2-enoyl-CoA + H2O (R04746, EC 4.2.1.17). Catalysed by enoyl-CoA hydratase: PSA3335_14465; 3-hydroxyacyl-CoA dehydrogenase / enoyl-CoA hydratase / 3-hydroxybutyryl-CoA epimerase / enoyl-CoA isomerase: PSA3335_12785.
19) (S)-3-Hydroxyoctanoyl-CoA <=> 3-Oxooctanoyl-CoA. (S)-3-Hydroxyoctanoyl-CoA + NAD+ <=> 3-Oxooctanoyl-CoA + NADH + H+ (R04745, EC 1.1.1.35). Catalysed by 3-hydroxyacyl-CoA dehydrogenase / enoyl-CoA hydratase / 3-hydroxybutyryl-CoA epimerase / enoyl-CoA isomerase: PSA3335_12785.
20) 3-Oxooctanoyl-CoA <=> Hexanoyl-CoA + Acetyl-CoA. Hexanoyl-CoA + Acetyl-CoA <=> CoA + 3-Oxooctanoyl-CoA (R04747, EC 2.3.1.16). Catalysed by acetyl-CoA acyltransferase: fadA.
21) Hexanoyl-CoA <=> trans-Hex-2-enoyl-CoA. Hexanoyl-CoA + FAD <=> trans-Hex-2-enoyl-CoA + FADH2 (R04751, EC 1.3.99.-). Catalysed by acyl-CoA dehydrogenase: fadE.
22) trans-Hex-2-enoyl-CoA <=> (S)-Hydroxyhexanoyl-CoA. (S)-Hydroxyhexanoyl-CoA <=> trans-Hex-2-enoyl-CoA + H2O (R04749, EC 4.2.1.17). Catalysed by enoyl-CoA hydratase: PSA3335_14465; 3-hydroxyacyl-CoA dehydrogenase / enoyl-CoA hydratase / 3-hydroxybutyryl-CoA epimerase / enoyl-CoA isomerase: PSA3335_12785.
23) (S)-Hydroxyhexanoyl-CoA <=> 3-Oxohexanoyl-CoA. (S)-Hydroxyhexanoyl-CoA + NAD+ <=> 3-Oxohexanoyl-CoA + NADH + H+ (R04748, EC 1.1.1.35). Catalysed by 3-hydroxyacyl-CoA dehydrogenase / enoyl-CoA hydratase / 3-hydroxybutyryl-CoA epimerase / enoyl-CoA isomerase: PSA3335_12785.
24) 3-Oxohexanoyl-CoA <=> Butanoyl-CoA + Acetyl-CoA. Acetyl-CoA + Butanoyl-CoA <=> CoA + 3-Oxohexanoyl-CoA (R01177, EC 2.3.1.16, 2.3.1.9). Catalysed by acetyl-CoA C-acetyltransferase: PSA3335_04000, PSA3335_07685, PSA3335_14460, PSA3335_15680; acetyl-CoA acyltransferase: fadA.
25) Butanoyl-CoA <=> Crotonoyl-CoA. Butanoyl-CoA + FAD <=> FADH2 + Crotonoyl-CoA (R01175, EC 1.3.99.-). Catalysed by acyl-CoA dehydrogenase: fadE.
26) Crotonoyl-CoA <=> (S)-3-Hydroxybutanoyl-CoA. (S)-3-Hydroxybutanoyl-CoA <=> Crotonoyl-CoA + H2O (R03026, EC 4.2.1.17). Catalysed by enoyl-CoA hydratase: PSA3335_14465; 3-hydroxyacyl-CoA dehydrogenase / enoyl-CoA hydratase / 3-hydroxybutyryl-CoA epimerase / enoyl-CoA isomerase: PSA3335_12785.
27) (S)-3-Hydroxybutanoyl-CoA <=> Acetoacetyl-CoA. (S)-3-Hydroxybutanoyl-CoA + NAD+ <=> Acetoacetyl-CoA + NADH + H+ (R01975, EC 1.1.1.35). Catalysed by 3-hydroxyacyl-CoA dehydrogenase / enoyl-CoA hydratase / 3-hydroxybutyryl-CoA epimerase / enoyl-CoA isomerase: PSA3335_12785.
28) Acetoacetyl-CoA <=> Acetyl-CoA. 2 Acetyl-CoA <=> CoA + Acetoacetyl-CoA (R00238, EC 2.3.1.16, 2.3.1.9). Catalysed by acetyl-CoA C-acetyltransferase: PSA3335_04000, PSA3335_07685, PSA3335_14460, PSA3335_15680; acetyl-CoA acyltransferase: fadA.

[Valine/isoleucine biosynthesis, pyruvate => valine / 2-oxobutanoate => isoleucine (module M00019, complete in this genome)]
1) Pyruvate <=> (S)-2-Acetolactate. (S)-2-Acetolactate + CO2 <=> 2 Pyruvate (R00226, EC 2.2.1.6). Catalysed by acetolactate synthase I/II/III large subunit: PSA3335_07800; acetolactate synthase I/III small subunit: PSA3335_07805.
2) (S)-2-Acetolactate => 3-Hydroxy-3-methyl-2-oxobutanoic acid. Reaction R05071.
3) 3-Hydroxy-3-methyl-2-oxobutanoic acid => (R)-2,3-Dihydroxy-3-methylbutanoate. Reaction R04440.
4) (R)-2,3-Dihydroxy-3-methylbutanoate <=> 3-Methyl-2-oxobutanoic acid. (R)-2,3-Dihydroxy-3-methylbutanoate <=> 3-Methyl-2-oxobutanoic acid + H2O (R04441, EC 4.2.1.9). Catalysed by dihydroxy-acid dehydratase: PSA3335_24945.
5) 3-Methyl-2-oxobutanoic acid <=> L-Valine. L-Valine + 2-Oxoglutarate <=> 3-Methyl-2-oxobutanoic acid + L-Glutamate (R01214, EC 2.6.1.42). Catalysed by branched-chain amino acid aminotransferase: PSA3335_02510, PSA3335_09600.
6) New starting compound: 2-Oxobutanoate <=> (S)-2-Aceto-2-hydroxybutanoate. Pyruvate + 2-Oxobutanoate <=> (S)-2-Aceto-2-hydroxybutanoate + CO2 (R08648, EC 2.2.1.6). Catalysed by acetolactate synthase I/II/III large subunit: PSA3335_07800; acetolactate synthase I/III small subunit: PSA3335_07805.
7) (S)-2-Aceto-2-hydroxybutanoate => (R)-3-Hydroxy-3-methyl-2-oxopentanoate. Reaction R05069.
8) (R)-3-Hydroxy-3-methyl-2-oxopentanoate => (R)-2,3-Dihydroxy-3-methylpentanoate. Reaction R05068.
9) (R)-2,3-Dihydroxy-3-methylpentanoate <=> (S)-3-Methyl-2-oxopentanoic acid. (R)-2,3-Dihydroxy-3-methylpentanoate <=> (S)-3-Methyl-2-oxopentanoic acid + H2O (R05070, EC 4.2.1.9). Catalysed by dihydroxy-acid dehydratase: PSA3335_24945.
10) (S)-3-Methyl-2-oxopentanoic acid <=> L-Isoleucine. L-Isoleucine + 2-Oxoglutarate <=> (S)-3-Methyl-2-oxopentanoic acid + L-Glutamate (R02199, EC 2.6.1.42). Catalysed by branched-chain amino acid aminotransferase: PSA3335_02510, PSA3335_09600.

[Ornithine biosynthesis, glutamate => ornithine (module M00028, complete in this genome)]
1) L-Glutamate <=> N-Acetyl-L-glutamate. Acetyl-CoA + L-Glutamate <=> CoA + N-Acetyl-L-glutamate (R00259, EC 2.3.1.1). Catalysed by glutamate N-acetyltransferase / amino-acid N-acetyltransferase: PSA3335_05435; amino-acid N-acetyltransferase: PSA3335_01695; N-acetylglutamate synthase: PSA3335_04470.
2) N-Acetyl-L-glutamate <=> N-Acetyl-L-glutamate 5-phosphate. ATP + N-Acetyl-L-glutamate <=> ADP + N-Acetyl-L-glutamate 5-phosphate (R02649, EC 2.7.2.8). Catalysed by acetylglutamate kinase: PSA3335_25800.
3) N-Acetyl-L-glutamate 5-phosphate <=> N-Acetyl-L-glutamate 5-semialdehyde. N-Acetyl-L-glutamate 5-semialdehyde + Orthophosphate + NADP+ <=> N-Acetyl-L-glutamate 5-phosphate + NADPH + H+ (R03443, EC 1.2.1.38). Catalysed by N-acetyl-gamma-glutamyl-phosphate reductase: PSA3335_03125.
4) N-Acetyl-L-glutamate 5-semialdehyde <=> N-Acetylornithine. N-Acetylornithine + 2-Oxoglutarate <=> N-Acetyl-L-glutamate 5-semialdehyde + L-Glutamate (R02283, EC 2.6.1.11). Catalysed by acetylornithine/N-succinyldiaminopimelate aminotransferase: PSA3335_17255.
5) N-Acetylornithine <=> L-Ornithine. N-Acetylornithine + H2O <=> Acetate + L-Ornithine (R00669, EC 3.5.1.16). Catalysed by acetylornithine deacetylase: PSA3335_00590, PSA3335_01700. Alternatively: N-Acetylornithine + L-Glutamate <=> L-Ornithine + N-Acetyl-L-glutamate (R02282, EC 2.3.1.35). Catalysed by glutamate N-acetyltransferase / amino-acid N-acetyltransferase: PSA3335_05435.

[De novo purine biosynthesis, PRPP + glutamine => IMP (module M00048, complete in this genome)]
1) 5-Phospho-alpha-D-ribose 1-diphosphate + L-Glutamine <=> 5-Phosphoribosylamine. 5-Phosphoribosylamine + Diphosphate + L-Glutamate <=> L-Glutamine + 5-Phospho-alpha-D-ribose 1-diphosphate + H2O (R01072, EC 2.4.2.14). Catalysed by amidophosphoribosyltransferase: PSA3335_20435.
2) 5-Phosphoribosylamine <=> 5'-Phosphoribosylglycinamide. ATP + 5-Phosphoribosylamine + Glycine <=> ADP + Orthophosphate + 5'-Phosphoribosylglycinamide (R04144, EC 6.3.4.13). Catalysed by phosphoribosylamine---glycine ligase: PSA3335_24060.
3) 5'-Phosphoribosylglycinamide <=> 5'-Phosphoribosyl-N-formylglycinamide. Reaction R04325 or R06974.
4) 5'-Phosphoribosyl-N-formylglycinamide <=> 2-(Formamido)-N1-(5'-phosphoribosyl)acetamidine. Reaction R04463.
5) 2-(Formamido)-N1-(5'-phosphoribosyl)acetamidine <=> Aminoimidazole ribotide. Reaction R04208.
6) Aminoimidazole ribotide <=> 5-Carboxyamino-1-(5-phospho-D-ribosyl)imidazole. ATP + Aminoimidazole ribotide + HCO3- <=> ADP + Orthophosphate + 5-Carboxyamino-1-(5-phospho-D-ribosyl)imidazole (R07404, EC 6.3.4.18). Catalysed by 5-(carboxyamino)imidazole ribonucleotide synthase: PSA3335_00860.
7) 5-Carboxyamino-1-(5-phospho-D-ribosyl)imidazole <=> 1-(5-Phospho-D-ribosyl)-5-amino-4-imidazolecarboxylate. Reaction R07405.
8) 1-(5-Phospho-D-ribosyl)-5-amino-4-imidazolecarboxylate <=> 1-(5'-Phosphoribosyl)-5-amino-4-(N-succinocarboxamide)-imidazole. Reaction R04591.
9) 1-(5'-Phosphoribosyl)-5-amino-4-(N-succinocarboxamide)-imidazole <=> 1-(5'-Phosphoribosyl)-5-amino-4-imidazolecarboxamide. 1-(5'-Phosphoribosyl)-5-amino-4-(N-succinocarboxamide)-imidazole <=> Fumarate + 1-(5'-Phosphoribosyl)-5-amino-4-imidazolecarboxamide (R04559, EC 4.3.2.2). Catalysed by adenylosuccinate lyase: PSA3335_13305.
10) 1-(5'-Phosphoribosyl)-5-amino-4-imidazolecarboxamide <=> 1-(5'-Phosphoribosyl)-5-formamido-4-imidazolecarboxamide. 10-Formyltetrahydrofolate + 1-(5'-Phosphoribosyl)-5-amino-4-imidazolecarboxamide <=> Tetrahydrofolate + 1-(5'-Phosphoribosyl)-5-formamido-4-imidazolecarboxamide (R04560, EC 2.1.2.3). Catalysed by phosphoribosylaminoimidazolecarboxamide formyltransferase / IMP cyclohydrolase: PSA3335_24055.
11) 1-(5'-Phosphoribosyl)-5-formamido-4-imidazolecarboxamide <=> IMP. IMP + H2O <=> 1-(5'-Phosphoribosyl)-5-formamido-4-imidazolecarboxamide (R01127, EC 3.5.4.10). Catalysed by phosphoribosylaminoimidazolecarboxamide formyltransferase / IMP cyclohydrolase: PSA3335_24055.

[Lysine degradation, bacteria, L-lysine => glutarate => succinate/acetyl-CoA (module M00957, complete in this genome)]
1) L-Lysine <=> 5-Aminopentanamide. Reaction R00449.
2) 5-Aminopentanamide <=> 5-Aminopentanoate. Reaction R02273.
3) 5-Aminopentanoate <=> 5-Oxopentanoate. 5-Aminopentanoate + 2-Oxoglutarate <=> 5-Oxopentanoate + L-Glutamate (R02274, EC 2.6.1.48). Catalysed by 4-aminobutyrate aminotransferase / (S)-3-amino-2-methylpropionate transaminase / 5-aminovalerate transaminase: PSA3335_00605; 5-aminovalerate/4-aminobutyrate aminotransferase: PSA3335_00470.
4) 5-Oxopentanoate <=> Glutarate. 5-Oxopentanoate + NAD+ + H2O <=> Glutarate + NADH + H+ (R02401, EC 1.2.1.20). Catalysed by succinate-semialdehyde dehydrogenase / glutarate-semialdehyde dehydrogenase: gabD (PSA3335_00595), PSA3335_16880.
5) Glutarate + 2-Oxoglutarate <=> (S)-2-Hydroxyglutarate + Succinate. Reaction R12216.
6) (S)-2-Hydroxyglutarate <=> 2-Oxoglutarate. Reaction R12217.
7) From the product of step 4: Glutarate <=> Glutaryl-CoA. Reaction R13035.
8) Glutaryl-CoA <=> Crotonoyl-CoA. Glutaryl-CoA + Electron-transferring flavoprotein <=> Crotonoyl-CoA + Reduced electron-transferring flavoprotein + CO2 (R02488, EC 1.3.8.6). Catalysed by glutaryl-CoA dehydrogenase: PSA3335_01025.
9) Crotonoyl-CoA <=> (S)-3-Hydroxybutanoyl-CoA. Reaction R03026 (PSA3335_14465, PSA3335_12785), as in step 26 of module M00087.
10) (S)-3-Hydroxybutanoyl-CoA <=> Acetoacetyl-CoA. Reaction R01975 (PSA3335_12785), as in step 27 of module M00087.
11) Acetoacetyl-CoA <=> Acetyl-CoA. Reaction R00238 (PSA3335_04000, PSA3335_07685, PSA3335_14460, PSA3335_15680, fadA), as in step 28 of module M00087.

[Histidine biosynthesis, PRPP => histidine (module M00026, complete in this genome)]
1) 5-Phospho-alpha-D-ribose 1-diphosphate <=> 1-(5-Phospho-D-ribosyl)-ATP. Reaction R01071.
2) 1-(5-Phospho-D-ribosyl)-ATP <=> Phosphoribosyl-AMP. Reaction R04035.
3) Phosphoribosyl-AMP <=> 5-(5-Phospho-D-ribosylaminoformimino)-1-(5-phosphoribosyl)-imidazole-4-carboxamide. Phosphoribosyl-AMP + H2O <=> 5-(5-Phospho-D-ribosylaminoformimino)-1-(5-phosphoribosyl)-imidazole-4-carboxamide (R04037, EC 3.5.4.19). Catalysed by phosphoribosyl-AMP cyclohydrolase: hisI (PSA3335_25405).
4) 5-(5-Phospho-D-ribosylaminoformimino)-1-(5-phosphoribosyl)-imidazole-4-carboxamide <=> N-(5'-Phospho-D-1'-ribulosylformimino)-5-amino-1-(5''-phospho-D-ribosyl)-4-imidazolecarboxamide (R04640, EC 5.3.1.16). Catalysed by phosphoribosylformimino-5-aminoimidazole carboxamide ribotide isomerase: PSA3335_26140.
5) N-(5'-Phospho-D-1'-ribulosylformimino)-5-amino-1-(5''-phospho-D-ribosyl)-4-imidazolecarboxamide <=> D-erythro-1-(Imidazol-4-yl)glycerol 3-phosphate. Reaction R04558.
6) D-erythro-1-(Imidazol-4-yl)glycerol 3-phosphate <=> 3-(Imidazol-4-yl)-2-oxopropyl phosphate. Reaction R03457.
7) 3-(Imidazol-4-yl)-2-oxopropyl phosphate <=> L-Histidinol phosphate. L-Histidinol phosphate + 2-Oxoglutarate <=> 3-(Imidazol-4-yl)-2-oxopropyl phosphate + L-Glutamate (R03243, EC 2.6.1.9). Catalysed by histidinol-phosphate aminotransferase: PSA3335_05230.
8) L-Histidinol phosphate <=> L-Histidinol. Reaction R03013.
9) L-Histidinol <=> L-Histidinal. L-Histidinol + NAD+ <=> L-Histidinal + NADH + H+ (R03012, EC 1.1.1.23). Catalysed by histidinol dehydrogenase: PSA3335_05225.
10) L-Histidinal <=> L-Histidine. L-Histidinal + H2O + NAD+ <=> L-Histidine + NADH + H+ (R01163, EC 1.1.1.23). Catalysed by histidinol dehydrogenase: PSA3335_05225.

[Lysine biosynthesis, succinyl-DAP pathway, aspartate => lysine (module M00016, complete in this genome)]
1) L-Aspartate <=> 4-Phospho-L-aspartate. Reaction R00480.
2) 4-Phospho-L-aspartate <=> L-Aspartate 4-semialdehyde. Reaction R02291.
3) L-Aspartate 4-semialdehyde <=> (2S,4S)-4-Hydroxy-2,3,4,5-tetrahydrodipicolinate. L-Aspartate 4-semialdehyde + Pyruvate <=> (2S,4S)-4-Hydroxy-2,3,4,5-tetrahydrodipicolinate + H2O (R10147, EC 4.3.3.7). Catalysed by 4-hydroxy-tetrahydrodipicolinate synthase: PSA3335_20690.
4) (2S,4S)-4-Hydroxy-2,3,4,5-tetrahydrodipicolinate <=> 2,3,4,5-Tetrahydrodipicolinate. Reaction R04198 or R04199.
5) 2,3,4,5-Tetrahydrodipicolinate <=> N-Succinyl-2-L-amino-6-oxoheptanedioate. Reaction R04365.
6) N-Succinyl-2-L-amino-6-oxoheptanedioate <=> N-Succinyl-LL-2,6-diaminoheptanedioate. N-Succinyl-LL-2,6-diaminoheptanedioate + 2-Oxoglutarate <=> N-Succinyl-2-L-amino-6-oxoheptanedioate + L-Glutamate (R04475, EC 2.6.1.17). Catalysed by acetylornithine/N-succinyldiaminopimelate aminotransferase: PSA3335_17255; N-succinyldiaminopimelate aminotransferase: PSA3335_02395, PSA3335_10905.
7) N-Succinyl-LL-2,6-diaminoheptanedioate <=> LL-2,6-Diaminoheptanedioate. N-Succinyl-LL-2,6-diaminoheptanedioate + H2O <=> Succinate + LL-2,6-Diaminoheptanedioate (R02734, EC 3.5.1.18). Catalysed by succinyl-diaminopimelate desuccinylase: PSA3335_02400, PSA3335_07350.
8) LL-2,6-Diaminoheptanedioate <=> meso-2,6-Diaminoheptanedioate (R02735, EC 5.1.1.7). Catalysed by diaminopimelate epimerase: PSA3335_27110.
9) meso-2,6-Diaminoheptanedioate <=> L-Lysine. meso-2,6-Diaminoheptanedioate <=> L-Lysine + CO2 (R00451, EC 4.1.1.20). Catalysed by diaminopimelate decarboxylase: PSA3335_16170, PSA3335_27115.

[Methylcitrate cycle (module M00982, complete in this genome)]
1) Oxaloacetate + Propanoyl-CoA <=> 2-Methylcitrate. 2-Methylcitrate + CoA <=> Propanoyl-CoA + Oxaloacetate + H2O (R00931, EC 2.3.3.5). Catalysed by 2-methylcitrate synthase: PSA3335_18625.
2) 2-Methylcitrate <=> 2-Methyl-trans-aconitate. Reaction R11263.
3) 2-Methyl-trans-aconitate <=> (Z)-But-2-ene-1,2,3-tricarboxylate. Reaction R11264.
4) (Z)-But-2-ene-1,2,3-tricarboxylate <=> (2S,3R)-3-Hydroxybutane-1,2,3-tricarboxylate. (2S,3R)-3-Hydroxybutane-1,2,3-tricarboxylate <=> (Z)-But-2-ene-1,2,3-tricarboxylate + H2O (R04425, EC 4.2.1.99). Catalysed by aconitate hydratase A / 2-methylisocitrate dehydratase: PSA3335_12140.
5) (2S,3R)-3-Hydroxybutane-1,2,3-tricarboxylate <=> Succinate. (2S,3R)-3-Hydroxybutane-1,2,3-tricarboxylate <=> Pyruvate + Succinate (R00409, EC 4.1.3.30). Catalysed by isocitrate/methylisocitrate lyase: PSA3335_13285.
6) Succinate <=> Fumarate. Quinone + Succinate <=> Hydroquinone + Fumarate (R02164, EC 1.3.5.1). Catalysed by succinate dehydrogenase flavoprotein subunit: PSA3335_18935; succinate dehydrogenase iron-sulfur subunit: PSA3335_18930; succinate dehydrogenase cytochrome b subunit: PSA3335_18945; succinate dehydrogenase membrane anchor subunit: PSA3335_18940.
7) Fumarate <=> (S)-Malate. (S)-Malate <=> Fumarate + H2O (R01082, EC 4.2.1.2). Catalysed by fumarate hydratase, class II: PSA3335_22305.
8) (S)-Malate <=> Oxaloacetate. Reaction R00342 or R00361.

[Citrate cycle, first carbon oxidation, oxaloacetate => 2-oxoglutarate (module M00010, complete in this genome)]
1) Oxaloacetate + Acetyl-CoA <=> Citrate. Citrate + CoA <=> Acetyl-CoA + H2O + Oxaloacetate (R00351, EC 2.3.3.5). Catalysed by 2-methylcitrate synthase: PSA3335_18625.
2) Citrate <=> Isocitrate. Citrate <=> cis-Aconitate + H2O (R01325, EC 4.2.1.3). Catalysed by aconitate hydratase A / 2-methylisocitrate dehydratase: PSA3335_12140. Then: Isocitrate <=> cis-Aconitate + H2O (R01900, EC 4.2.1.3). Catalysed by aconitate hydratase A / 2-methylisocitrate dehydratase: PSA3335_12140. Alternatively: Citrate <=> Isocitrate (R01324, EC 4.2.1.3). Catalysed by aconitate hydratase A / 2-methylisocitrate dehydratase: PSA3335_12140.
3) Isocitrate <=> 2-Oxoglutarate. Reaction R01899 then R00268 or R00267 or R00709.

[Gluconeogenesis, oxaloacetate => fructose-6P (module M00003, complete in this genome)]
1) Oxaloacetate <=> Phosphoenolpyruvate. Reaction R00431 or R00726 or R00341.
2) Phosphoenolpyruvate <=> 2-Phospho-D-glycerate. 2-Phospho-D-glycerate <=> Phosphoenolpyruvate + H2O (R00658, EC 4.2.1.11). Catalysed by enolase 1/2/3: PSA3335_11020.
3) 2-Phospho-D-glycerate <=> 3-Phospho-D-glycerate. Reaction R01518.
4) 3-Phospho-D-glycerate <=> 3-Phospho-D-glyceroyl phosphate. ATP + 3-Phospho-D-glycerate <=> ADP + 3-Phospho-D-glyceroyl phosphate (R01512, EC 2.7.2.3). Catalysed by phosphoglycerate kinase: PSA3335_26530.
5) 3-Phospho-D-glyceroyl phosphate <=> D-Glyceraldehyde 3-phosphate. Reaction R01061 or R01063.
6) D-Glyceraldehyde 3-phosphate <=> Glycerone phosphate. Reaction R01015.
7) Glycerone phosphate + D-Glyceraldehyde 3-phosphate <=> D-Fructose 1,6-bisphosphate. D-Fructose 1,6-bisphosphate <=> Glycerone phosphate + D-Glyceraldehyde 3-phosphate (R01068, EC 4.1.2.13). Catalysed by fructose-bisphosphate aldolase, class II: PSA3335_26510.
8) D-Fructose 1,6-bisphosphate <=> D-Fructose 6-phosphate. D-Fructose 1,6-bisphosphate + H2O <=> D-Fructose 6-phosphate + Orthophosphate (R00762, EC 3.1.3.11). Catalysed by fructose-1,6-bisphosphatase I: PSA3335_25480.

[PreQ1 biosynthesis, GTP => 7-Aminomethyl-7-deazaguanine (module M00988, complete in this genome)]
1) GTP <=> Formamidopyrimidine nucleoside triphosphate. GTP + H2O <=> Formamidopyrimidine nucleoside triphosphate (R00428, EC 3.5.4.16). Catalysed by GTP cyclohydrolase IA: PSA3335_19745.
2) Formamidopyrimidine nucleoside triphosphate <=> 2,5-Diaminopyrimidine nucleoside triphosphate. Formamidopyrimidine nucleoside triphosphate + H2O <=> 2,5-Diaminopyrimidine nucleoside triphosphate + Formate (R05046, EC 3.5.4.16). Catalysed by GTP cyclohydrolase IA: PSA3335_19745.
3) 2,5-Diaminopyrimidine nucleoside triphosphate <=> 2,5-Diamino-6-(5'-triphosphoryl-3',4'-trihydroxy-2'-oxopentyl)-amino-4-oxopyrimidine (R05048, EC 3.5.4.16). Catalysed by GTP cyclohydrolase IA: PSA3335_19745.
4) 2,5-Diamino-6-(5'-triphosphoryl-3',4'-trihydroxy-2'-oxopentyl)-amino-4-oxopyrimidine <=> 7,8-Dihydroneopterin 3'-triphosphate. 7,8-Dihydroneopterin 3'-triphosphate + H2O <=> 2,5-Diamino-6-(5'-triphosphoryl-3',4'-trihydroxy-2'-oxopentyl)-amino-4-oxopyrimidine (R04639, EC 3.5.4.16). Catalysed by GTP cyclohydrolase IA: PSA3335_19745.
5) 7,8-Dihydroneopterin 3'-triphosphate <=> 6-Carboxy-5,6,7,8-tetrahydropterin. Reaction R09959.
6) 6-Carboxy-5,6,7,8-tetrahydropterin <=> 7-Carboxy-7-carbaguanine. Reaction R10002.
7) 7-Carboxy-7-carbaguanine <=> 7-Cyano-7-carbaguanine. Reaction R09978.
8) 7-Cyano-7-carbaguanine <=> 7-Aminomethyl-7-carbaguanine. Reaction R07605.

[Serine biosynthesis, glycerate-3P => serine (module M00020, complete in this genome)]
1) 3-Phospho-D-glycerate <=> 3-Phosphonooxypyruvate. 3-Phospho-D-glycerate + NAD+ <=> 3-Phosphonooxypyruvate + NADH + H+ (R01513, EC 1.1.1.95). Catalysed by D-3-phosphoglycerate dehydrogenase / 2-oxoglutarate reductase: PSA3335_26880.
2) 3-Phosphonooxypyruvate <=> O-Phospho-L-serine. O-Phospho-L-serine + 2-Oxoglutarate <=> 3-Phosphonooxypyruvate + L-Glutamate (R04173, EC 2.6.1.52). Catalysed by phosphoserine aminotransferase: PSA3335_22230.
3) O-Phospho-L-serine <=> L-Serine. O-Phospho-L-serine + H2O <=> L-Serine + Orthophosphate (R00582, EC 3.1.3.3). Catalysed by phosphoserine / homoserine phosphotransferase: PSA3335_18660.

[Adenine ribonucleotide biosynthesis, IMP => ADP,ATP (module M00049, complete in this genome)]
1) IMP <=> N6-(1,2-Dicarboxyethyl)-AMP. GTP + IMP + L-Aspartate <=> GDP + Orthophosphate + N6-(1,2-Dicarboxyethyl)-AMP (R01135, EC 6.3.4.4). Catalysed by adenylosuccinate synthase: PSA3335_03645.
2) N6-(1,2-Dicarboxyethyl)-AMP <=> AMP. N6-(1,2-Dicarboxyethyl)-AMP <=> Fumarate + AMP (R01083, EC 4.3.2.2). Catalysed by adenylosuccinate lyase: PSA3335_13305.
3) AMP <=> ADP. ATP + AMP <=> 2 ADP (R00127, EC 2.7.4.3). Catalysed by adenylate kinase: PSA3335_10805.
4) ADP <=> ATP. Reaction R00331.

[Biotin biosynthesis, pimeloyl-ACP/CoA => biotin (module M00123, complete in this genome)]
1) Pimeloyl-[acyl-carrier protein] <=> 8-Amino-7-oxononanoate. Pimeloyl-[acyl-carrier protein] + L-Alanine <=> 8-Amino-7-oxononanoate + Acyl-carrier protein + CO2 (R10124, EC 2.3.1.47). Catalysed by 8-amino-7-oxononanoate synthase: PSA3335_02190.
2) New starting compound: Pimeloyl-CoA <=> 8-Amino-7-oxononanoate. Pimeloyl-CoA + L-Alanine <=> 8-Amino-7-oxononanoate + CoA + CO2 (R03210, EC 2.3.1.47). Catalysed by 8-amino-7-oxononanoate synthase: PSA3335_02190.
3) 8-Amino-7-oxononanoate <=> 7,8-Diaminononanoate. S-Adenosyl-L-methionine + 8-Amino-7-oxononanoate <=> S-Adenosyl-4-methylthio-2-oxobutanoate + 7,8-Diaminononanoate (R03231, EC 2.6.1.62). Catalysed by adenosylmethionine---8-amino-7-oxononanoate aminotransferase: PSA3335_25020.
4) 7,8-Diaminononanoate <=> Dethiobiotin. Reaction R03182.
5) Dethiobiotin <=> Biotin. Reaction R01078.

[UDP-Glc biosynthesis, Glc => UDP-Glc (module M00549, complete in this genome)]
1) alpha-D-Glucose <=> alpha-D-Glucose 6-phosphate. ATP + alpha-D-Glucose <=> ADP + alpha-D-Glucose 6-phosphate (R01786, EC 2.7.1.2). Catalysed by glucokinase: PSA3335_09410.
2) alpha-D-Glucose 6-phosphate <=> D-Glucose 1-phosphate. D-Glucose 1-phosphate <=> alpha-D-Glucose 6-phosphate (R00959, EC 5.4.2.2). Catalysed by phosphomannomutase / phosphoglucomutase: PSA3335_25795.
3) D-Glucose 1-phosphate <=> UDP-glucose. UTP + D-Glucose 1-phosphate <=> Diphosphate + UDP-glucose (R00289, EC 2.7.7.9). Catalysed by UTP--glucose-1-phosphate uridylyltransferase: PSA3335_14720.

[Arginine biosynthesis, ornithine => arginine (module M00844, complete in this genome)]
1) Carbamoyl phosphate + L-Ornithine <=> L-Citrulline. Carbamoyl phosphate + L-Ornithine <=> Orthophosphate + L-Citrulline (R01398, EC 2.1.3.3). Catalysed by ornithine carbamoyltransferase: PSA3335_06415.
2) L-Citrulline + L-Aspartate <=> N-(L-Arginino)succinate. ATP + L-Citrulline + L-Aspartate <=> AMP + Diphosphate + N-(L-Arginino)succinate (R01954, EC 6.3.4.5). Catalysed by argininosuccinate synthase: PSA3335_06460.
3) N-(L-Arginino)succinate <=> L-Arginine + Fumarate. N-(L-Arginino)succinate <=> Fumarate + L-Arginine (R01086, EC 4.3.2.1). Catalysed by argininosuccinate lyase: PSA3335_00350.

[Betaine degradation, bacteria, betaine => pyruvate (module M00975, complete in this genome)]
1) Betaine <=> N,N-Dimethylglycine. Reaction R13016.
2) N,N-Dimethylglycine <=> Sarcosine. Reaction R01564 or R01565 or R13028.
3) Sarcosine <=> Glycine. Sarcosine + H2O + Oxygen <=> Glycine + Formaldehyde + Hydrogen peroxide (R00610, EC 1.5.3.1). Catalysed by sarcosine oxidase: PSA3335_13520; sarcosine oxidase, subunit alpha: PSA3335_02045; sarcosine oxidase, subunit gamma: PSA3335_02040, PSA3335_17720. Alternatively: Sarcosine + Tetrahydrofolate + Oxygen <=> Glycine + 5,10-Methylenetetrahydrofolate + Hydrogen peroxide (R12967, EC 1.5.3.24). Catalysed by sarcosine oxidase, subunit alpha: PSA3335_02045; sarcosine oxidase, subunit gamma: PSA3335_02040, PSA3335_17720.
4) Glycine <=> L-Serine. 5,10-Methylenetetrahydrofolate + Glycine + H2O <=> Tetrahydrofolate + L-Serine (R00945, EC 2.1.2.1). Catalysed by glycine hydroxymethyltransferase: glyA (PSA3335_02060), glyA (PSA3335_23215).
5) L-Serine <=> Pyruvate. Reaction R00220.

[GDP-Man biosynthesis, Fru-6P => GDP-Man (module M01000, complete in this genome)]
1) D-Fructose 6-phosphate <=> D-Mannose 6-phosphate. D-Mannose 6-phosphate <=> D-Fructose 6-phosphate (R00772, EC 5.3.1.8). Catalysed by mannose-1-phosphate guanylyltransferase / mannose-6-phosphate isomerase: PSA3335_09040.
2) D-Mannose 6-phosphate <=> D-Mannose 1-phosphate (R01818, EC 5.4.2.8). Catalysed by phosphomannomutase / phosphoglucomutase: PSA3335_25795.
3) D-Mannose 1-phosphate <=> GDP-mannose. GTP + D-Mannose 1-phosphate <=> Diphosphate + GDP-mannose (R00885, EC 2.7.7.13). Catalysed by mannose-1-phosphate guanylyltransferase / mannose-6-phosphate isomerase: PSA3335_09040.

[Phosphatidylethanolamine (PE) biosynthesis, PA => PS => PE (module M00093, complete in this genome)]
1) Phosphatidate <=> CDP-diacylglycerol. CTP + Phosphatidate <=> Diphosphate + CDP-diacylglycerol (R01799, EC 2.7.7.41). Catalysed by phosphatidate cytidylyltransferase: PSA3335_10945.
2) CDP-diacylglycerol <=> Phosphatidylserine. CDP-diacylglycerol + L-Serine <=> CMP + Phosphatidylserine (R01800, EC 2.7.8.8). Catalysed by CDP-diacylglycerol---serine O-phosphatidyltransferase: pssA (PSA3335_13015).
3) Phosphatidylserine <=> Phosphatidylethanolamine. Reaction R02055.

[Proline degradation, proline => glutamate (module M00970, complete in this genome)]
1) L-Proline <=> (S)-1-Pyrroline-5-carboxylate. L-Proline + Quinone <=> (S)-1-Pyrroline-5-carboxylate + Hydroquinone (R01253, EC 1.5.5.2). Catalysed by RHH-type transcriptional regulator, proline utilization regulon repressor / proline dehydrogenase / delta 1-pyrroline-5-carboxylate dehydrogenase: putA (PSA3335_24735).
2) (S)-1-Pyrroline-5-carboxylate <=> L-Glutamate 5-semialdehyde. L-Glutamate 5-semialdehyde <=> (S)-1-Pyrroline-5-carboxylate + H2O (R03314). Non-enzymatic.
3) L-Glutamate 5-semialdehyde <=> L-Glutamate. L-Glutamate 5-semialdehyde + NADP+ + H2O <=> L-Glutamate + NADPH + H+ (R13148, EC 1.2.1.88). Catalysed by RHH-type transcriptional regulator, proline utilization regulon repressor / proline dehydrogenase / delta 1-pyrroline-5-carboxylate dehydrogenase: putA.

[Tetrahydrofolate biosynthesis, GTP => THF (module M00126, partly present)]
1) GTP <=> Formamidopyrimidine nucleoside triphosphate. Reaction R00428 (PSA3335_19745), as in step 1 of module M00988.
2) Formamidopyrimidine nucleoside triphosphate <=> 2,5-Diaminopyrimidine nucleoside triphosphate. Reaction R05046 (PSA3335_19745), as in step 2 of module M00988.
3) 2,5-Diaminopyrimidine nucleoside triphosphate <=> 2,5-Diamino-6-(5'-triphosphoryl-3',4'-trihydroxy-2'-oxopentyl)-amino-4-oxopyrimidine. Reaction R05048 (PSA3335_19745), as in step 3 of module M00988.
4) 2,5-Diamino-6-(5'-triphosphoryl-3',4'-trihydroxy-2'-oxopentyl)-amino-4-oxopyrimidine <=> 7,8-Dihydroneopterin 3'-triphosphate. Reaction R04639 (PSA3335_19745), as in step 4 of module M00988.
5) 7,8-Dihydroneopterin 3'-triphosphate <=> Dihydroneopterin phosphate. Reaction R04638.
6) Dihydroneopterin phosphate <=> 7,8-Dihydroneopterin. Reaction R04621.
* Alternative to steps 5-6: 7,8-Dihydroneopterin 3'-triphosphate <=> 7,8-Dihydroneopterin. 7,8-Dihydroneopterin 3'-triphosphate + 3 H2O <=> 7,8-Dihydroneopterin + 3 Orthophosphate (R04620, EC 3.1.3.1). Catalysed by alkaline phosphatase D: PSA3335_04720.
